Pathway: Citrate cycle (TCA cycle) - Streptococcus gallolyticus subsp. gallolyticus ATCC 43143
KEGG pathway sgt00020
Organism: Streptococcus gallolyticus subsp. gallolyticus ATCC 43143 (Prokaryotes > Bacteria > Bacilli > Streptococcus)
The steps and any description are KEGG's general ones. This genome's genes are matched to them by orthology.
Class: Metabolism > Carbohydrate metabolism

The citrate cycle (TCA cycle, Krebs cycle) is an important aerobic pathway for the final steps of the oxidation of carbohydrates and fatty acids. The cycle starts with acetyl-CoA, the activated form of acetate, derived from glycolysis and pyruvate oxidation for carbohydrates and from beta oxidation of fatty acids. The two-carbon acetyl group in acetyl-CoA is transferred to the four-carbon compound of oxaloacetate to form the six-carbon compound of citrate. In a series of reactions two carbons in citrate are oxidized to CO2 and the reaction pathway supplies NADH for use in the oxidative phosphorylation and other metabolic processes. The pathway also supplies important precursor metabolites including 2-oxoglutarate. At the end of the cycle the remaining four-carbon part is transformed back to oxaloacetate. According to the genome sequence data, many organisms seem to lack genes for the full cycle, but contain genes for specific segments.

Citrate cycle, first carbon oxidation, oxaloacetate => 2-oxoglutarate (module M00010, complete in this genome)
Step 1: Oxaloacetate + Acetyl-CoA <=> Citrate. Citrate + CoA <=> Acetyl-CoA + H2O + Oxaloacetate (R00351, EC 2.3.3.1, 2.3.3.5). Catalysed by citrate synthase: citZ (SGGB_0689).
Step 2: Citrate <=> Isocitrate. Citrate <=> cis-Aconitate + H2O (R01325, EC 4.2.1.3). Catalysed by aconitate hydratase: citB (SGGB_0688). Then: Isocitrate <=> cis-Aconitate + H2O (R01900, EC 4.2.1.3). Catalysed by aconitate hydratase: citB. Alternatively: Citrate <=> Isocitrate (R01324, EC 4.2.1.3). Catalysed by aconitate hydratase: citB.
Step 3: Isocitrate => 2-Oxoglutarate. Isocitrate + NADP+ <=> Oxalosuccinate + NADPH + H+ (R01899, EC 1.1.1.42). Catalysed by isocitrate dehydrogenase: icd (SGGB_0690). Then: Oxalosuccinate <=> 2-Oxoglutarate + CO2 (R00268, EC 1.1.1.42). Catalysed by isocitrate dehydrogenase: icd. Alternatively: Isocitrate + NADP+ <=> 2-Oxoglutarate + CO2 + NADPH + H+ (R00267, EC 1.1.1.42). Catalysed by isocitrate dehydrogenase: icd.

Pyruvate oxidation, pyruvate => acetyl-CoA (module M00307, complete in this genome)
Step 1: Pyruvate + Thiamin diphosphate => 2-(alpha-Hydroxyethyl)thiamine diphosphate. Pyruvate + Thiamin diphosphate <=> 2-(alpha-Hydroxyethyl)thiamine diphosphate + CO2 (R00014, EC 1.2.4.1). Catalysed by pyruvate dehydrogenase E1 component subunit alpha: pdhA (SGGB_0852); pyruvate dehydrogenase E1 component subunit beta: pdhB (SGGB_0853).
Step 2: 2-(alpha-Hydroxyethyl)thiamine diphosphate + Enzyme N6-(lipoyl)lysine <=> [Dihydrolipoyllysine-residue acetyltransferase] S-acetyldihydrolipoyllysine + Thiamin diphosphate (R03270, EC 1.2.4.1). Catalysed by pyruvate dehydrogenase E1 component subunit alpha: pdhA; pyruvate dehydrogenase E1 component subunit beta: pdhB.
Step 3: [Dihydrolipoyllysine-residue acetyltransferase] S-acetyldihydrolipoyllysine <=> Acetyl-CoA + Enzyme N6-(dihydrolipoyl)lysine. Acetyl-CoA + Enzyme N6-(dihydrolipoyl)lysine <=> CoA + [Dihydrolipoyllysine-residue acetyltransferase] S-acetyldihydrolipoyllysine (R02569, EC 2.3.1.12). Catalysed by pyruvate dehydrogenase E2 component (dihydrolipoyllysine-residue acetyltransferase): pdhC (SGGB_0854).
Alternative to steps 1-3: Pyruvate => Acetyl-CoA. Pyruvate + CoA + NAD+ <=> Acetyl-CoA + CO2 + NADH + H+ (R00209, EC 1.2.1.104). Catalysed by pyruvate dehydrogenase E1 component subunit alpha: pdhA; pyruvate dehydrogenase E1 component subunit beta: pdhB; dihydrolipoyl dehydrogenase: pdhD (SGGB_0855); pyruvate dehydrogenase E2 component (dihydrolipoyllysine-residue acetyltransferase): pdhC.
Step 4: Enzyme N6-(dihydrolipoyl)lysine <=> Enzyme N6-(lipoyl)lysine. Enzyme N6-(dihydrolipoyl)lysine + NAD+ <=> Enzyme N6-(lipoyl)lysine + NADH + H+ (R07618, EC 1.8.1.4). Catalysed by dihydrolipoyl dehydrogenase: pdhD.

Further reactions
Oxaloacetate => Phosphoenolpyruvate. ATP + Oxaloacetate <=> ADP + Phosphoenolpyruvate + CO2 (R00341, EC 4.1.1.49). Catalysed by phosphoenolpyruvate carboxykinase (ATP): pckA (SGGB_0729).

Compounds on the reference map, across all species
Pyruvate; Acetyl-CoA; 2-Oxoglutarate; Oxaloacetate; Succinate; Thiamin diphosphate; Phosphoenolpyruvate; Succinyl-CoA; Fumarate; (S)-Malate; Citrate; Isocitrate; cis-Aconitate; 2-(alpha-Hydroxyethyl)thiamine diphosphate; Oxalosuccinate; 3-Carboxy-1-hydroxypropyl-ThPP; Enzyme N6-(lipoyl)lysine; Enzyme N6-(dihydrolipoyl)lysine; [Dihydrolipoyllysine-residue succinyltransferase] S-succinyldihydrolipoyllysine; [Dihydrolipoyllysine-residue acetyltransferase] S-acetyldihydrolipoyllysine

Modules complete in this genome
Citrate cycle, first carbon oxidation, oxaloacetate => 2-oxoglutarate (M00010)
Pyruvate oxidation, pyruvate => acetyl-CoA (M00307)

Related pathways
Glycolysis / Gluconeogenesis; Ascorbate and aldarate metabolism; Fatty acid biosynthesis; Oxidative phosphorylation; Arginine biosynthesis; Alanine, aspartate and glutamate metabolism; Valine, leucine and isoleucine degradation; Tyrosine metabolism; D-Amino acid metabolism; Glyoxylate and dicarboxylate metabolism
